Pathway: Lysine degradation - Vibrio parahaemolyticus O1:K33 CDC_K4557
KEGG pathway vpk00310
Organism: Vibrio parahaemolyticus O1:K33 CDC_K4557 (Prokaryotes > Bacteria > other Gammaproteobacteria > Vibrio)
The steps and any description are KEGG's general ones. This genome's genes are matched to them by orthology.
Class: Metabolism > Amino acid metabolism

[Lysine degradation, bacteria, L-lysine => succinate (module M00956, partly present)]
(1) L-Lysine => Cadaverine. L-Lysine <=> Cadaverine + CO2 (R00462, EC 4.1.1.18). Catalysed by lysine decarboxylase: M636_22935.
(2) Cadaverine => 5-Aminopentanal. Reaction R12214. No gene is listed for this step.
(3) 5-Aminopentanal => 5-Aminopentanoate. Reaction R12215. No gene is listed for this step.
(4) 5-Aminopentanoate <=> 5-Oxopentanoate. 5-Aminopentanoate + 2-Oxoglutarate <=> 5-Oxopentanoate + L-Glutamate (R02274, EC 2.6.1.48). Catalysed by 4-aminobutyrate aminotransferase / (S)-3-amino-2-methylpropionate transaminase / 5-aminovalerate transaminase: M636_13225.
(5) 5-Oxopentanoate <=> Glutarate. 5-Oxopentanoate + NAD+ + H2O <=> Glutarate + NADH + H+ (R02401, EC 1.2.1.20). Catalysed by succinate-semialdehyde dehydrogenase / glutarate-semialdehyde dehydrogenase: M636_08715, M636_13220.
(6) Glutarate + 2-Oxoglutarate => (S)-2-Hydroxyglutarate + Succinate. Reaction R12216. No gene is listed for this step.
(7) (S)-2-Hydroxyglutarate => 2-Oxoglutarate. (S)-2-Hydroxyglutarate + Quinone <=> 2-Oxoglutarate + Hydroquinone (R12217, EC 1.1.5.13). Catalysed by (S)-2-hydroxyglutarate dehydrogenase: M636_00280.

[Further reactions]
  Crotonoyl-CoA => (S)-3-Hydroxybutanoyl-CoA. (S)-3-Hydroxybutanoyl-CoA <=> Crotonoyl-CoA + H2O (R03026, EC 4.2.1.17). Catalysed by 3-hydroxyacyl-CoA dehydrogenase / enoyl-CoA hydratase / 3-hydroxybutyryl-CoA epimerase: fadJ (M636_10885); 3-hydroxyacyl-CoA dehydrogenase / enoyl-CoA hydratase / 3-hydroxybutyryl-CoA epimerase / enoyl-CoA isomerase: fadB (M636_21700).
  (S)-3-Hydroxybutanoyl-CoA <=> Acetoacetyl-CoA. (S)-3-Hydroxybutanoyl-CoA + NAD+ <=> Acetoacetyl-CoA + NADH + H+ (R01975, EC 1.1.1.35). Catalysed by 3-hydroxyacyl-CoA dehydrogenase / enoyl-CoA hydratase / 3-hydroxybutyryl-CoA epimerase: fadJ; 3-hydroxyacyl-CoA dehydrogenase / enoyl-CoA hydratase / 3-hydroxybutyryl-CoA epimerase / enoyl-CoA isomerase: fadB.
  Acetoacetyl-CoA => Acetyl-CoA. 2 Acetyl-CoA <=> CoA + Acetoacetyl-CoA (R00238, EC 2.3.1.9). Catalysed by acetyl-CoA C-acetyltransferase: M636_02315, M636_05000, M636_05415.
  L-Lysine <=> D-Lysine (R00460, EC 5.1.1.10). Catalysed by amino-acid racemase: M636_23190.
  (R)-2-Hydroxyglutarate <=> 2-Oxoglutarate (R13036, EC 1.1.-.-). Catalysed by (R)-2-hydroxyglutarate dehydrogenase: M636_15455.
  [Dihydrolipoyllysine-residue succinyltransferase] S-glutaryldihydrolipoyllysine => Glutaryl-CoA. Glutaryl-CoA + Enzyme N6-(dihydrolipoyl)lysine <=> CoA + [Dihydrolipoyllysine-residue succinyltransferase] S-glutaryldihydrolipoyllysine (R02571, EC 2.3.1.61). Catalysed by 2-oxoglutarate dehydrogenase E2 component (dihydrolipoamide succinyltransferase): M636_17545.
  Enzyme N6-(dihydrolipoyl)lysine => Enzyme N6-(lipoyl)lysine. Enzyme N6-(dihydrolipoyl)lysine + NAD+ <=> Enzyme N6-(lipoyl)lysine + NADH + H+ (R07618, EC 1.8.1.4). Catalysed by dihydrolipoyl dehydrogenase: M636_09370.
  (S)-5-Amino-3-oxohexanoic acid => Acetoacetate + L-3-Aminobutyryl-CoA. (S)-5-Amino-3-oxohexanoic acid + Acetyl-CoA <=> L-3-Aminobutyryl-CoA + Acetoacetate (R10564, EC 2.3.1.247). Catalysed by 3-keto-5-aminohexanoate cleavage enzyme: M636_18670.

[Compounds on the reference map, across all species]
Acetyl-CoA; 2-Oxoglutarate; Glycine; Succinate; L-Lysine; Thiamin diphosphate; Butanoyl-CoA; Acetoacetate; 2-Oxoadipate; Acetoacetyl-CoA; L-Pipecolate; 5-Aminopentanoate; N6-(L-1,3-Dicarboxypropyl)-L-lysine; (S)-2,3,4,5-Tetrahydropyridine-2-carboxylate; Carnitine; Glutarate; Glutaryl-CoA; D-Lysine; Crotonoyl-CoA; L-2-Aminoadipate; 5-Aminopentanamide; (R)-2-Hydroxyglutarate; (3S)-3,6-Diaminohexanoate; (S)-3-Hydroxybutanoyl-CoA; 4-Trimethylammoniobutanal; 4-Trimethylammoniobutanoate; (3S,5S)-3,5-Diaminohexanoate; Procollagen 5-hydroxy-L-lysine; (3S)-3-Hydroxy-N6,N6,N6-trimethyl-L-lysine; Cadaverine; Protein lysine; N6-Acetyl-L-lysine; 5-Acetamidopentanoate; (S)-2-Hydroxyglutarate; 6-Amino-2-oxohexanoate; 5-Oxopentanoate; 5-Phosphooxy-L-lysine; (S)-5-Amino-3-oxohexanoic acid; N6,N6,N6-Trimethyl-L-lysine; D-Lysopine; L-2-Aminoadipate 6-semialdehyde; Delta1-Piperideine-2-carboxylate; 5-(D-Galactosyloxy)-L-lysine-procollagen; (2R,5S)-2,5-Diaminohexanoate; L-3-Aminobutyryl-CoA; Protein N6-methyl-L-lysine; Protein N6,N6-dimethyl-L-lysine; Protein N6,N6,N6-trimethyl-L-lysine; 6-Acetamido-2-oxohexanoate; 2-Amino-5-oxohexanoate; [Dihydrolipoyllysine-residue succinyltransferase] S-glutaryldihydrolipoyllysine; 5-Aminopentanal; Enzyme N6-(lipoyl)lysine; Enzyme N6-(dihydrolipoyl)lysine; L-Hydroxylysine; 4-Carboxy-1-hydroxybutyryl-ThPP

[Related pathways]
  Citrate cycle (TCA cycle); Lysine biosynthesis; Biotin metabolism
